One subsystem of 1391726.3 (emmamglass/Bacterial_Pathogens_GENRE_Database), a genome-scale metabolic model of Helicobacter pylori 26695-1: 20 reactions and 25 genes.
The model file names no subsystems; reactions are grouped by the subsystem or pathway that their identifiers have in BiGG, VMH, KEGG or MetaCyc, so a group may be only a fragment of its pathway.
Gene identifiers with a prefix, such as aae:aq_2114, appear to be sequence matches in KEGG and can belong to other species.

1. 5-Methylthio-5-deoxy-D-ribose-1-phosphate ketol-isomerase, EC 5.3.1.23
   methylthioribose-1-phosphate <-> methylthioribulose-1-phosphate  (cytosol)
   Genes: aae:aq_2114

2. L-Serine hydro-lyase (deaminating), EC 4.3.1.17
   L-Serine <-> Dehydroalanine + H2O  (cytosol)
   Genes: hpy:HP0132

3. Beta-cystathionase, EC 4.4.1.8
   (2R)-2-azaniumyl-4-{[(2R)-2-azaniumyl-2-carboxylatoethyl]sulfanyl}butanoate + H2O -> NH3 + Pyruvate + Homocysteine  (cytosol)
   Genes: hpy:HP0106

4. L-Cystine L-Cysteine-Lyase (Deaminating), EC 4.4.1.1, 4.4.1.8
   L-Cystine + H2O <-> Thiocysteine + NH3 + Pyruvate  (cytosol)
   Genes: hpy:HP0106

5. 5-Methyltetrahydrofolate:L-homocysteine S-methyltransferase, EC 2.1.1.13
   5-Methyltetrahydrofolate + Homocysteine <-> L-Methionine + Tetrahydrofolate  (cytosol)
   Genes: daa:AKL17_2636

6. 2-keto-4-methylthiobutyrate transamination, EC 2.6.1.5, 2.6.1.57
   4-methylthio 2-oxobutyrate + L-Glutamate <-> L-Methionine + 2-Oxoglutarate  (cytosol)
   Genes: mdv:C5Q96_00430

7. L-Cysteate:2-oxoglutarate aminotransferase, EC 2.6.1.1
   L-Cysteate + 2-Oxoglutarate <-> 3-Sulfopyruvate + L-Glutamate  (cytosol)
   Genes: hpy:HP0672

8. 3-Sulfino-L-Alanine:2-Oxoglutarate Aminotransferase, EC 2.6.1.1
   3-Sulfinoalanine + 2-Oxoglutarate <-> 3-Sulfinopyruvate + L-Glutamate  (cytosol)
   Genes: hpy:HP0672

9. CGT, EC 2.6.1.1, 2.6.1.3
   Mercaptopyruvate + L-Glutamate <-> 2-Oxoglutarate + L-Cysteine  (cytosol)
   Genes: hpy:HP0672

10. L-Cysteine Hydrogen-Sulfide-Lyase (Deaminating; Pyruvate-Forming), EC 4.1.99.1, 4.4.1.1, 4.4.1.28
   L-Cysteine + H2O -> H2S + NH3 + Pyruvate + H+  (cytosol)
   Genes: hpy:HP0106

11. Cysteine Synthase, EC 2.5.1.47, 2.5.1.65
   H2S + O-Acetyl-L-serine -> Acetate + L-Cysteine  (cytosol)
   Genes: hpy:HP0107

12. L-Cysteine:Nad+ Oxidoreductase, EC 1.8.1.6
   NAD + 2 L-Cysteine <-> NADH + H+ + L-Cystine  (cytosol)

13. Methionine Adenosyltransferase, EC 2.5.1.6
   H2O + ATP + L-Methionine -> S-Adenosyl-L-methionine + Phosphate + PPi + H+  (cytosol)
   Genes: hpy:HP0197

14. DNA (cytosine-5-)-methyltransferase, EC 2.1.1.37
   DNA cytosine + S-Adenosyl-L-methionine <-> S-Adenosyl-homocysteine + DNA 5-methylcytosine + H+  (cytosol)
   Genes: mbh:MMB_0688 or heo:C694_02485 or hpy:HP1121 or hey:MWE_0082 or gle:CJD39_08640 or ank:AnaeK_3948 or hpy:HP0051 or hpy:HP0054 or hhp:HPSH112_02575 or cis:CINS_0044 or sgq:SGLAD_v1c04160 or hcn:HPB14_00245 or leq:BCB68_09495

15. S-Adenosyl-L-homocysteine homocysteinylribohydrolase, EC 3.2.2.9
   H2O + S-Adenosyl-homocysteine <-> S-Ribosylhomocysteine + Adenine  (cytosol)
   Genes: hpy:HP0089

16. 5'-methylthioadenosine nucleosidase, EC 3.2.2.16, 3.2.2.9
   5-Methylthioadenosine + H2O <-> 5-Methylthio-D-ribose + Adenine  (cytosol)
   Genes: hpy:HP0089

17. S-(5-deoxy-D-ribos-5-yl)-L-homocysteine homocysteine-lyase[(4S)-4,5-dihydroxypentan-2,3-dione-forming], EC 4.4.1.21
   S-Ribosylhomocysteine -> N-(3-Oxododecanoyl)homoserine lactone + Homocysteine  (cytosol)
   Genes: heo:C694_00520

18. Serine Acetyltransferase, EC 2.3.1.30
   Acetyl-CoA + L-Serine <-> O-Acetyl-L-serine + CoA  (cytosol)
   Genes: hpy:HP1210

19. Putrescine Aminopropyltransferase, EC 2.5.1.16
   S-Adenosylmethioninamine + Putrescine <-> H+ + 5-Methylthioadenosine + Spermidine  (cytosol)
   Genes: hpy:HP0832

20. S-Adenosylmethioninamine:Spermidine 3-Aminopropyltransferase, EC 2.5.1.16, 2.5.1.22
   Spermine + H+ + 5-Methylthioadenosine <-> Spermidine + S-Adenosylmethioninamine  (cytosol)
   Genes: hpy:HP0832

Subsystem: Cysteine and methionine metabolism